AGORA2 Escherichia coli KTE197: genome-scale metabolic model of Escherichia coli KTE197 (version 2.01)
AGORA2 reconstructs the metabolism of human-associated microbes: drafts from KBase/ModelSEED refined with the DEMETER pipeline (Heinken et al. 2023, PMID 36658342).

The model has 3593 reactions, 3118 metabolites and 1372 genes. Metabolites by compartment: cytosol 1992, extracellular space 563, periplasm 563.

Subsystems (reactions, genes):
- Transport, periplasmatic: 1157, 0
- Exchange/demand reaction: 583, 110
- Glycerophospholipid metabolism: 204, 72
- Drug metabolism: 184, 3
- Fatty acid synthesis: 133, 13
- Nucleotide interconversion: 86, 74
- Arginine and proline metabolism: 46, 68
- Cell wall biosynthesis: 39, 37
- Glycolysis/gluconeogenesis: 38, 64
- Xenobiotics metabolism: 38, 42
- Reactions with no subsystem: 38, 17
- Phenylalanine metabolism: 34, 38
- Pyruvate metabolism: 32, 62
- Valine, leucine, and isoleucine metabolism: 31, 36
- Lipopolysaccharide biosynthesis: 31, 32
- Pentose and glucuronate interconversions: 29, 48
- Pentose phosphate pathway: 29, 42
- Methionine and cysteine metabolism: 29, 38
- Folate metabolism: 29, 32
- Ubiquinone and other terpenoid-quinone biosynthesis: 27, 18
- Fructose and mannose metabolism: 27, 54
- Starch and sucrose metabolism: 27, 35
- Citric acid cycle: 24, 37
- Flavonoid, isoflavonoid, and polyphenol metabolism: 24, 21
- Pyrimidine synthesis: 23, 22
- Glyoxylate and dicarboxylate metabolism: 21, 42
- Glycine, serine, alanine, and threonine metabolism: 21, 35
- Fatty acid oxidation: 21, 22
- Vitamin B12 metabolism: 21, 14
- Lysine metabolism: 20, 21
- Terpenoid backbone biosynthesis: 20, 16
- Biotin metabolism: 19, 13
- NAD metabolism: 19, 26
- Tryptophan metabolism: 18, 27
- Peptide metabolism: 18, 10
- Aminosugar metabolism: 17, 29
- Pyrimidine catabolism: 16, 18
- Propanoate metabolism: 16, 29
- Purine catabolism: 16, 22
- Histidine metabolism: 16, 16
- Vitamin B6 metabolism: 15, 24
- Miscellaneous: 15, 27
- Thiamine metabolism: 15, 21
- Vitamin B2 metabolism: 15, 18
- Galactose metabolism: 14, 22
- CoA synthesis: 13, 11
- Sulfur metabolism: 13, 21
- Purine synthesis: 13, 13
- Glutamate metabolism: 12, 20
- Alanine and aspartate metabolism: 12, 16
- Glutathione metabolism: 11, 25
- Inositol phosphate metabolism: 11, 10
- Tyrosine metabolism: 10, 18
- Sphingolipid metabolism: 10, 7
- Butanoate metabolism: 9, 10
- Heme synthesis: 9, 10
- Urea cycle: 8, 19
- Ascorbate and aldarate metabolism: 7, 13
- Plant polysaccharide degradation: 7, 7
- Beta-alanine metabolism: 7, 14
- Nucleotide sugar metabolism: 7, 14
- Nitrogen metabolism: 7, 6
- Bile acid metabolism: 6, 2
- N-glycan degradation: 6, 6
- Others: 6, 8
- Vitamin A metabolism: 6, 11
- Methane metabolism: 5, 6
- O-glycan degradation: 5, 2
- Naphthalene degradation: 5, 5
- Unassigned: 5, 8
- Aminobenzoate degradation: 4, 5
- Nucleotide salvage pathway: 4, 6
- Phenylpropanoid biosynthesis: 4, 2
- Cholesterol metabolism: 4, 3
- Squalene and cholesterol synthesis: 4, 8
- Geraniol degradation: 4, 8
- Fluorobenzoate degradation: 3, 1
- Benzoate degradation: 3, 2
- Tetrahydrobiopterin metabolism: 3, 2
- Primary amine metabolism: 3, 3
- Fatty acid biosynthesis: 3, 2
- ROS detoxification: 3, 9
- Polycyclic aromatic hydrocarbon degradation: 2, 1
- Zeatin biosynthesis: 2, 2
- Toluene degradation: 2, 3
- Atrazine degradation: 2, 2
- Oxidative phosphorylation: 2, 3
- Steroid metabolism: 2, 4
- Biosynthesis of siderophore group nonribosomal peptides: 2, 3
- Polyketide sugar unit biosynthesis: 2, 1
- Diterpenoid biosynthesis: 2, 1
- tRNA Charging: 2, 3
- Bile acid synthesis: 2, 9
- Taurine and hypotaurine metabolism: 2, 7
- Histone phosphorylation: 2, 5
- Limonene and pinene degradation: 2, 2
- CoA catabolism: 2, 3
- Selenoamino acid metabolism: 2, 3
- Carbon fixation pathways in prokaryotes: 1, 4
- Glycine, serine and threonine metabolism: 1, 1
- Ether lipid metabolism: 1, 1
- Transport, extracellular: 1, 0
- C5-branched dibasic acid metabolism: 1, 1
- Nicotine degradation: 1, 1
- Heparan sulfate degradation: 1, 2
- Glycosphingolipid metabolism: 1, 2
- Arachidonic acid metabolism: 1, 2
- D-Arginine and D-ornithine metabolism: 1, 2
- Cyanoamino acid metabolism: 1, 2
- Lipoate metabolism: 1, 2
- Carbon fixation in photosynthetic organisms: 1, 1
- Isoquinoline alkaloid biosynthesis: 1, 1